Organism: Rattus norvegicus
Category: Metabolic

## Steps
1. NADH + Dihydroxyacetone phosphate + Hydrogen Ion => NAD + Glycerol 3-phosphate; catalyst: Glycerol-3-phosphate dehydrogenase [NAD(+)], cytoplasmic (Gpd1l)
2. Eicosanoyl-CoA + Glycerol 3-phosphate => Coenzyme A + LPA(20:0/0:0); catalyst: Glycerol-3-phosphate acyltransferase 2, mitochondrial (Gpat2)
3. Transport: LPA(20:0/0:0) [Mitochondrial Outer Membrane] => LPA(20:0/0:0) [Endoplasmic Reticulum Membrane]
4. LPA(20:0/0:0) + Pentadecanoyl-CoA => Coenzyme A + PA(20:0/15:0); catalyst: 1-acylglycerol-3-phosphate O-acyltransferase 1
5. Water + PA(20:0/15:0) => DG(20:0/15:0/0:0) + Phosphate; catalyst: Lipin 2
6. Isoheneicosanoyl-CoA + DG(20:0/15:0/0:0) => Coenzyme A + TG(20:0/15:0/i-21:0); catalyst: Diacylglycerol O-acyltransferase (Dgat1)

## Linked pathways
Glycolysis via Dihydroxyacetone phosphate

## Proteins
Glycerol-3-phosphate dehydrogenase [NAD(+)] (Gpd1l, D3ZAP9); Glycerol-3-phosphate acyltransferase 2, mitochondrial (Gpat2, D3ZI76); 1-acylglycerol-3-phosphate O-acyltransferase 1; Lipin 2; Diacylglycerol O-acyltransferase 1 (Dgat1, Q9ERM3)

## Metabolites
Coenzyme A; DG(20:0/15:0/0:0); Dihydroxyacetone phosphate; Eicosanoyl-CoA; Glycerol 3-phosphate; Hydrogen Ion; Isoheneicosanoyl-CoA; LPA(20:0/0:0); NAD; NADH; PA(20:0/15:0); Pentadecanoyl-CoA; Phosphate; TG(20:0/15:0/i-21:0); Water

## Summary
A triglyceride (TG, triacylglycerol, TAG, or triacylglyceride) is an ester derived from glycerol and three fatty acids. Triglycerides are the main constituents of body fat in humans and other animals, as well as vegetable fat. They are also present in the blood to enable the bidirectional transference of adipose fat and blood glucose from the liver, and are a major component of human skin oils (Wikipedia). De novo biosynthesis of triglycerides is also known as the phosphatidic acid pathway, and it is mainly associated with the liver and adipose tissue. All membrane-localized enzymes are coloured dark green in the image. First, dihydroxyacetone phosphate (or glycerone phosphate) from glycolysis is used by the cytosolic enzyme glycerol-3-phosphate dehydrogenase [NAD(+)] to synthesize sn-glycerol 3-phosphate. Second, the mitochondrial outer membrane enzyme glycerol-3-phosphate acyltransferase esterifies an acyl-group to the sn-1 position of sn-glycerol 3-phosphate to form 1-acyl-sn-glycerol 3-phosphate (lysophosphatidic acid or LPA). The next three steps are localized to the endoplasmic reticulum membrane. The enzyme 1-acyl-sn-glycerol-3-phosphate acyltransferase converts LPA into phosphatidic acid (1,2-diacyl-sn-glycerol 3-phosphate) by esterifying an acyl-group to the sn-2 position of the glycerol backbone. Next, magnesium-dependent phosphatidate phosphatase catalyzes the conversion of phosphatidic acid into diacylglycerol. Last, the enzyme diacylglycerol O-acyltransferase synthesizes triacylglycerol from diacylglycerol and a fatty acyl-CoA.

Pathway: De Novo Triacylglycerol Biosynthesis TG(20:0/15:0/i-21:0) (SMP0105444, PW106485)